Glycine, serine, alanine, and threonine metabolism in Escherichia coli 3003
Subsystem of AGORA2 Escherichia coli 3003, a genome-scale metabolic model of Escherichia coli 3003, version 2.01. It holds 23 reactions and 42 genes.

- L-aspartate + ATP -> 4-Phospho-L-aspartate + ADP in the cytosol. aspartate kinase, irreversible, encoded by 869692.4.458.peg or 869692.4.4747.peg or 869692.4.548.peg.
- L-Aspartate 4-semialdehyde + NADP+ + phosphate <-> 4-Phospho-L-aspartate + H+ + NADPH in the cytosol. aspartate-semialdehyde dehydrogenase (EC 1.2.1.11), encoded by 869692.4.1136_2.peg or 869692.4.2254_2.peg.
- Choline sulfate + H2O -> Choline + H+ + sulfate in the cytosol. Choline sulfate sulfohydrolase (EC 3.1.6.6), encoded by EC3003_RS18920.
- Choline + NAD+ -> betaine aldehyde + H+ + NADH in the cytosol. choline dehydrogenase (EC 1.1.1.-, 1.1.1.1), encoded by (EC3003_RS01940 or WP_001159122.1) or (WP_001314371.1 or WP_000645206.1 or EC3003_RS22380 or EC3003_RS06195 or EC3003_RS02035 or EC3003_RS19865 or EC3003_RS18335 or WP_001058802.1 or WP_000737363.1 or EC3003_RS05320).
- betaine aldehyde + H2O + NAD+ -> glycine betaine + 2 H+ + NADH in the cytosol. betaine-aldehyde dehydrogenase (EC 1.2.1.8), encoded by EC3003_RS01945.
- betaine aldehyde + H2O + NADP+ -> glycine betaine + 2 H+ + NADPH in the cytosol. betaine-aldehyde dehydrogenase (EC 1.2.1.8), encoded by EC3003_RS01945.
- L-homoserine + NAD+ <-> L-Aspartate 4-semialdehyde + H+ + NADH in the cytosol. homoserine dehydrogenase (NADH) (EC 1.1.1.3), encoded by 869692.4.4747_1.peg or 869692.4.548_1.peg.
- L-homoserine + NADP+ <-> L-Aspartate 4-semialdehyde + H+ + NADPH in the cytosol. homoserine dehydrogenase (NADPH) (EC 1.1.1.3), encoded by 869692.4.4747.peg or 869692.4.548.peg.
- ATP + L-homoserine -> ADP + H+ + O-phosphonato-L-homoserine(2-) in the cytosol. homoserine kinase (EC 2.7.1.39), encoded by 869692.4.4746_6.peg.
- H2O + O-phosphonato-L-homoserine(2-) -> phosphate + L-threonine in the cytosol. Threonine Synthase (EC 4.2.3.1), encoded by 869692.4.4745.peg.
- L-threonine -> Acetaldehyde + Glycine in the cytosol. Threonine aldolase, encoded by 869692.4.2855.peg.
- Glycine + H+ + Lipoylprotein -> S-Aminomethyldihydrolipoylprotein + CO2 in the cytosol. glycine-cleavage complex (EC 1.4.4.2), encoded by EC3003_RS14905.
- S-Aminomethyldihydrolipoylprotein + 5,6,7,8-Tetrahydrofolate -> Dihydrolipolprotein + 5,10-Methylenetetrahydrofolate + Ammonium in the cytosol. glycine cleavage complex (EC 2.1.2.10), encoded by (EC3003_RS14915 and EC3003_RS14910) or (EC3003_RS12960 or WP_001028626.1).
- Dihydrolipolprotein + NAD+ -> H+ + Lipoylprotein + NADH in the cytosol. glycine-cleavage complex (EC 1.8.1.4), encoded by EC3003_RS00950 or (EC3003_RS14905 and EC3003_RS14910) or (unknown gene and EC3003_RS14910 and unknown gene).
- L-serine + 5,6,7,8-Tetrahydrofolate <-> Glycine + H2O + 5,10-Methylenetetrahydrofolate in the cytosol. Glycine Hydroxymethyltransferase, Reversible (EC 2.1.2.1), encoded by 869692.4.1993.peg.
- Acetyl-CoA + Glycine <-> L-2-amino-3-oxobutanoic acid + CoA in the cytosol. glycine C-acetyltransferase (EC 2.3.1.29), encoded by 869692.4.1568_5.peg or 869692.4.932_4.peg.
- NAD+ + L-threonine -> L-2-amino-3-oxobutanoic acid + H+ + NADH in the cytosol. L-threonine dehydrogenase (EC 1.1.1.103), encoded by 869692.4.933.peg.
- L-threonine -> 2-Oxobutanoate + Ammonium in the cytosol. L-Threonine Deaminase (EC 4.3.1.19), encoded by 869692.4.1418_2.peg or 869692.4.755_3.peg.
- H2O + H+ + O-Carbamoyl-L-serine <-> CO2 + 2 Ammonium + Pyruvate in the cytosol. O-carbamoyl-L-serine ammonia-lyase (decarboxylating; pyruvate-forming), encoded by WP_000626404.1.
- 3-Phospho-D-glycerate + NAD+ <-> 3-phosphonatooxypyruvate(3-) + H+ + NADH in the cytosol. 3-Phospho-D-glycerateNAD+ 2-oxidoreductase (EC 1.1.1.95), encoded by 869692.4.1666.peg.
- 3-phosphonatooxypyruvate(3-) + L-glutamate -> 2-Oxoglutarate + O-Phospho-L-serine in the cytosol. Phosphoserine Transaminase (EC 2.6.1.52), encoded by 869692.4.2819_2.peg.
- H2O + O-Phospho-L-serine -> phosphate + L-serine in the cytosol. Phosphoserine Phosphatase (L-Serine) (EC 3.1.3.3), encoded by 869692.4.4765_4.peg.
- D-serine -> Ammonium + Pyruvate in the cytosol. d_Serine deaminase (EC 4.3.1.18), encoded by EC3003_RS12380 or WP_000426397.1.

Genes: 869692.4.1136_2.peg, 869692.4.2254_2.peg, 869692.4.458.peg, 869692.4.4747.peg, 869692.4.548.peg, EC3003_RS01945, EC3003_RS01940, WP_001159122.1, WP_001314371.1, WP_000645206.1, EC3003_RS22380, EC3003_RS06195, EC3003_RS02035, EC3003_RS19865, EC3003_RS18335, WP_001058802.1, WP_000737363.1, EC3003_RS05320, EC3003_RS18920, EC3003_RS14905, EC3003_RS14915, EC3003_RS14910, EC3003_RS12960, WP_001028626.1, EC3003_RS00950, 869692.4.1993.peg, 869692.4.1568_5.peg, 869692.4.932_4.peg, 869692.4.4747_1.peg, 869692.4.548_1.peg, 869692.4.4746_6.peg, WP_000626404.1, 869692.4.1666.peg, 869692.4.2819_2.peg, 869692.4.4765_4.peg, EC3003_RS12380, WP_000426397.1, 869692.4.2855.peg, 869692.4.933.peg, 869692.4.1418_2.peg, 869692.4.755_3.peg, 869692.4.4745.peg